ROS detoxification in Campylobacter fetus subsp. fetus 82-40
Subsystem of AGORA 1.03 Campylobacter fetus subsp. fetus 82-40, a genome-scale metabolic model of Campylobacter fetus subsp. fetus 82-40. It holds 3 reactions and 6 genes.

1. Superoxide Dismutase, EC 1.15.1.1
   2 H+ + 2 superoxide => Hydrogen peroxide + O2  (cytosol)
   Genes: g.1066.peg.1192 or g.1066.peg.79

2. hydrogen peroxide reductase (thioredoxin), EC 1.11.1.15, 1.11.1.16
   Hydrogen peroxide + Reduced thioredoxin => 2 H2O + Oxidized thioredoxin  (cytosol)
   Genes: g.1066.peg.221

3. Hydrogen-Peroxide:Hydrogen-Peroxide Oxidoreductase Ec:1.11.1.6
   2 Hydrogen peroxide => 2 H2O + O2  (cytosol)
   Genes: (g.1066.peg.268 or g.1066.peg.704 or g.1066.peg.175) or (g.1066.peg.704 or g.1066.peg.175 or g.1066.peg.268)